Phosphonate and phosphinate metabolism in an organism or community that the file does not name
Subsystem of P3_H7 (Mvgnu/glyclact), a genome-scale metabolic model of an organism or community that the file does not name. It holds 3 reactions and 1 gene.
The model file names no subsystems; reactions are grouped by the subsystem or pathway that their identifiers have in BiGG, VMH, KEGG or MetaCyc, so a group may be only a fragment of its pathway.

1. 2 aminoethylphosphonate pyruvate transaminase (AEPTA)
   2-Aminoethylphosphonate + Pyruvate <=> L-Alanine + Phosphonoacetaldehyde + H+  (cytosol)

2. Phosphonoaldehyde dehydrogenase   NADH (PALDO2)
   NADH + O2 + Phosphonoacetaldehyde <=> H2O + NAD+ + Phosphonoacetate  (cytosol)

3. Phosphonoacetate hydrolase (PHNACH)
   H2O + Phosphonoacetate => Acetate + Phosphate  (cytosol)
   Genes: NDCMDGGI_00485